One subsystem of TcruziCLBrener (maureencarey/paradigm), a genome-scale metabolic model of an organism or community that the file does not name: 3 reactions.
The model file names no subsystems; reactions are grouped by the subsystem or pathway that their identifiers have in BiGG, VMH, KEGG or MetaCyc, so a group may be only a fragment of its pathway.

1. NDH 1
   3 H+ [cytoplasm] + Menaquinone 6 [cytoplasm] + NADPH [cytoplasm] => 2 H+ [extracellular] + Menaquinol 6 [cytoplasm] + NADP+ [cytoplasm]

2. BC10 new
   2 Ferricytochrome c-553 [cytoplasm] + 2 H+ [cytoplasm] + Menaquinol 6 [cytoplasm] => 2 Ferrocytochrome c-553 [cytoplasm] + 4 H+ [extracellular] + Menaquinone 6 [cytoplasm]

3. CYOO HP
   4 Ferrocytochrome c-553 [cytoplasm] + 5.98 H+ [cytoplasm] + O2 [cytoplasm] => 4 Ferricytochrome c-553 [cytoplasm] + 1.99 H2O [cytoplasm] + 2 H+ [extracellular] + 0.005 Superoxide anion [cytoplasm]

Subsystem: Respiratory chain